# Riboflavin metabolism - Pseudomonas sp. LPH1
KEGG pathway pslp00740
Organism: Pseudomonas sp. LPH1 (Prokaryotes > Bacteria > other Gammaproteobacteria > Pseudomonas)
Genes are placed on KEGG's reference pathway by orthology. The organism may not use every step.
Only part of this genome's gene assignments is listed here.
Class: Metabolism > Metabolism of cofactors and vitamins

[Reactions]
* GTP => 2,5-Diamino-6-(5-phospho-D-ribosylamino)pyrimidin-4(3H)-one. GTP + 4 H2O <=> Formate + 2,5-Diamino-6-(5-phospho-D-ribosylamino)pyrimidin-4(3H)-one + 2 Orthophosphate (R00425, EC 3.5.4.25). Catalysed by 3,4-dihydroxy 2-butanone 4-phosphate synthase / GTP cyclohydrolase II: BHQ29_02400.
* D-Ribulose 5-phosphate => L-3,4-Dihydroxybutan-2-one 4-phosphate. D-Ribulose 5-phosphate <=> L-3,4-Dihydroxybutan-2-one 4-phosphate + Formate (R07281, EC 4.1.99.12). Catalysed by 3,4-dihydroxy 2-butanone 4-phosphate synthase / GTP cyclohydrolase II: BHQ29_02400.
* Dimethylallyl diphosphate => Dimethylallyl phosphate. Dimethylallyl diphosphate + H2O <=> Dimethylallyl phosphate + Orthophosphate (R12896, EC 3.6.1.-). Catalysed by ADP-ribose diphosphatase: nudF (BHQ29_19245).

[Modules complete in this genome]
* Riboflavin biosynthesis, plants and bacteria, GTP => riboflavin/FMN/FAD (M00125)
